# Biosynthesis of nucleotide sugars - Burkholderia sp. FERM BP-3421
KEGG pathway burf01250
Organism: Burkholderia sp. FERM BP-3421 (Prokaryotes > Bacteria > Betaproteobacteria > Burkholderia)
The steps and any description are KEGG's general ones. This genome's genes are matched to them by orthology.
Only part of this genome's gene assignments is listed here.
Class: Pathway map

## UDP-MurNAc biosynthesis, Fru-6P => UDP-MurNAc (module M00995, complete in this genome)
1) D-Fructose 6-phosphate => D-Glucosamine 6-phosphate. Reaction R00768.
2) D-Glucosamine 6-phosphate => alpha-D-Glucosamine 1-phosphate. alpha-D-Glucosamine 1-phosphate <=> D-Glucosamine 6-phosphate (R02060, EC 5.4.2.10). Catalysed by phosphoglucosamine mutase: glmM (Bsp3421_003763).
3) alpha-D-Glucosamine 1-phosphate => N-Acetyl-alpha-D-glucosamine 1-phosphate. Acetyl-CoA + alpha-D-Glucosamine 1-phosphate <=> CoA + N-Acetyl-alpha-D-glucosamine 1-phosphate (R05332, EC 2.3.1.157). Catalysed by bifunctional UDP-N-acetylglucosamine pyrophosphorylase / glucosamine-1-phosphate N-acetyltransferase: glmU (Bsp3421_005744).
4) N-Acetyl-alpha-D-glucosamine 1-phosphate => UDP-N-acetyl-alpha-D-glucosamine. UTP + N-Acetyl-alpha-D-glucosamine 1-phosphate <=> Diphosphate + UDP-N-acetyl-alpha-D-glucosamine (R00416, EC 2.7.7.23). Catalysed by bifunctional UDP-N-acetylglucosamine pyrophosphorylase / glucosamine-1-phosphate N-acetyltransferase: glmU.
5) UDP-N-acetyl-alpha-D-glucosamine => UDP-N-acetyl-3-(1-carboxyvinyl)-D-glucosamine. Reaction R00660.
6) UDP-N-acetyl-3-(1-carboxyvinyl)-D-glucosamine => UDP-N-acetylmuramate. UDP-N-acetylmuramate + NAD+ <=> UDP-N-acetyl-3-(1-carboxyvinyl)-D-glucosamine + NADH + H+ (R03191, EC 1.3.1.98). Catalysed by UDP-N-acetylmuramate dehydrogenase: murB (Bsp3421_005255). Alternatively: UDP-N-acetylmuramate + NADP+ <=> UDP-N-acetyl-3-(1-carboxyvinyl)-D-glucosamine + NADPH + H+ (R03192, EC 1.3.1.98). Catalysed by UDP-N-acetylmuramate dehydrogenase: murB.

## ADP-LDmanHep biosynthesis, sedoheptulose-7P => ADP-LDmanHep (module M00064, complete in this genome)
1) Sedoheptulose 7-phosphate => D-glycero-beta-D-manno-Heptose 7-phosphate. Reaction R05645.
2) D-glycero-beta-D-manno-Heptose 7-phosphate => D-glycero-beta-D-manno-Heptose 1,7-bisphosphate. ATP + D-glycero-beta-D-manno-Heptose 7-phosphate <=> ADP + D-glycero-beta-D-manno-Heptose 1,7-bisphosphate (R05646, EC 2.7.1.167). Catalysed by D-glycero-beta-D-manno-heptose-7-phosphate kinase: rfaE1 (Bsp3421_003458).
3) D-glycero-beta-D-manno-Heptose 1,7-bisphosphate => D-glycero-beta-D-manno-Heptose 1-phosphate. D-glycero-beta-D-manno-Heptose 1,7-bisphosphate + H2O <=> D-glycero-beta-D-manno-Heptose 1-phosphate + Orthophosphate (R05647, EC 3.1.3.82). Catalysed by D-glycero-D-manno-heptose 1,7-bisphosphate phosphatase: gmhB (Bsp3421_005412).
4) D-glycero-beta-D-manno-Heptose 1-phosphate => ADP-D-glycero-beta-D-manno-heptose. ATP + D-glycero-beta-D-manno-Heptose 1-phosphate <=> Diphosphate + ADP-D-glycero-beta-D-manno-heptose (R05644, EC 2.7.7.70). Catalysed by D-glycero-beta-D-manno-heptose 1-phosphate adenylyltransferase: rfaE2 (Bsp3421_005665).
5) ADP-D-glycero-beta-D-manno-heptose <=> ADP-L-glycero-beta-D-manno-heptose (R05176, EC 5.1.3.20). Catalysed by ADP-L-glycero-D-manno-heptose 6-epimerase: rfaD (Bsp3421_003459).

## CMP-KDO biosynthesis, ribulose-5P => CMP-KDO (module M00063, complete in this genome)
1) D-Ribulose 5-phosphate => D-Arabinose 5-phosphate. Reaction R01530.
2) D-Arabinose 5-phosphate => 3-Deoxy-D-manno-octulosonate 8-phosphate. 3-Deoxy-D-manno-octulosonate 8-phosphate + Orthophosphate <=> Phosphoenolpyruvate + D-Arabinose 5-phosphate + H2O (R03254, EC 2.5.1.55). Catalysed by 2-dehydro-3-deoxyphosphooctonate aldolase (KDO 8-P synthase): kdsA (Bsp3421_004683).
3) 3-Deoxy-D-manno-octulosonate 8-phosphate => 3-Deoxy-D-manno-octulosonate. 3-Deoxy-D-manno-octulosonate 8-phosphate + H2O <=> 3-Deoxy-D-manno-octulosonate + Orthophosphate (R03350, EC 3.1.3.45). Catalysed by 3-deoxy-D-manno-octulosonate 8-phosphate phosphatase (KDO 8-P phosphatase): Bsp3421_005523.
4) 3-Deoxy-D-manno-octulosonate => CMP-3-deoxy-D-manno-octulosonate. CTP + 3-Deoxy-D-manno-octulosonate <=> Diphosphate + CMP-3-deoxy-D-manno-octulosonate (R03351, EC 2.7.7.38). Catalysed by 3-deoxy-manno-octulosonate cytidylyltransferase (CMP-KDO synthetase): kdsB (Bsp3421_005247).

## UDP-Glc biosynthesis, Glc => UDP-Glc (module M00549, complete in this genome)
1) alpha-D-Glucose => alpha-D-Glucose 6-phosphate. ATP + alpha-D-Glucose <=> ADP + alpha-D-Glucose 6-phosphate (R01786, EC 2.7.1.2). Catalysed by glucokinase: Bsp3421_003355.
2) alpha-D-Glucose 6-phosphate => D-Glucose 1-phosphate. D-Glucose 1-phosphate <=> alpha-D-Glucose 6-phosphate (R00959, EC 5.4.2.2). Catalysed by phosphoglucomutase: pgm (Bsp3421_000224).
3) D-Glucose 1-phosphate => UDP-glucose. Reaction R00289.

## dTDP-L-Rha biosynthesis, Glc-1P => dTDP-L-Rha (module M00793, complete in this genome)
1) D-Glucose 1-phosphate => dTDP-glucose. Reaction R02328.
2) dTDP-glucose => dTDP-4-oxo-6-deoxy-D-glucose. dTDP-glucose <=> dTDP-4-oxo-6-deoxy-D-glucose + H2O (R06513, EC 4.2.1.46). Catalysed by dTDP-glucose 4,6-dehydratase: rfbB (Bsp3421_003248), rfbB (Bsp3421_005500).
3) dTDP-4-oxo-6-deoxy-D-glucose => dTDP-4-dehydro-beta-L-rhamnose. Reaction R06514.
4) dTDP-4-dehydro-beta-L-rhamnose => dTDP-L-rhamnose. dTDP-L-rhamnose + NADP+ <=> dTDP-4-dehydro-beta-L-rhamnose + NADPH + H+ (R02777, EC 1.1.1.133). Catalysed by dTDP-4-dehydrorhamnose reductase: rfbD (Bsp3421_003249).

## Further reactions
* GDP-mannose => GDP-4-dehydro-6-deoxy-D-mannose. GDP-mannose <=> GDP-4-dehydro-6-deoxy-D-mannose + H2O (R00888, EC 4.2.1.47). Catalysed by GDPmannose 4,6-dehydratase: gmd (Bsp3421_002714).
* dTDP-4-oxo-6-deoxy-D-glucose => dTDP-4-amino-4,6-dideoxy-D-glucose. dTDP-4-amino-4,6-dideoxy-D-glucose + 2-Oxoglutarate <=> dTDP-4-oxo-6-deoxy-D-glucose + L-Glutamate (R02773, EC 2.6.1.33). Catalysed by dTDP-4-amino-4,6-dideoxy-D-glucose transaminase: vioA (Bsp3421_006135).
* D-glycero-alpha-D-manno-Heptose 1,7-bisphosphate => D-glycero-alpha-D-manno-Heptose 1-phosphate. D-glycero-alpha-D-manno-Heptose 1,7-bisphosphate + H2O <=> D-glycero-alpha-D-manno-Heptose 1-phosphate + Orthophosphate (R09771, EC 3.1.3.83). Catalysed by D-glycero-D-manno-heptose 1,7-bisphosphate phosphatase: gmhB.
* UDP-glucose <=> UDP-alpha-D-galactose (R00291, EC 5.1.3.2). Catalysed by UDP-glucose 4-epimerase: galE (Bsp3421_003264).
* alpha-D-Glucose 6-phosphate <=> D-Fructose 6-phosphate (R13199, EC 5.3.1.9). Catalysed by glucose-6-phosphate isomerase: pgi (Bsp3421_003999).

## Modules complete in this genome
* CMP-KDO biosynthesis, ribulose-5P => CMP-KDO (M00063)
* ADP-LDmanHep biosynthesis, sedoheptulose-7P => ADP-LDmanHep (M00064)
* UDP-Glc biosynthesis, Glc => UDP-Glc (M00549)
* dTDP-L-Rha biosynthesis, Glc-1P => dTDP-L-Rha (M00793)
* UDP-GlcNAc biosynthesis, prokaryotes, Fru-6P => UDP-GlcNAc (M00909)
* UDP-MurNAc biosynthesis, Fru-6P => UDP-MurNAc (M00995)
* GDP-6-deoxy-Tal biosynthesis, GDP-Man => GDP-6-deoxy-Tal (M01019)
